One subsystem of AGORA2 Clostridiaceae nov ERR2221146, a genome-scale metabolic model of Clostridiaceae nov ERR2221146, version 2.01: 7 reactions and 7 genes.

reaction | equation | compartment | EC | gene rule | PMID
N-acetylglutamate synthase | Acetyl-CoA + L-glutamate -> N-acetyl-L-glutamate(2-) + CoA + H+ | cytosol | 2.3.1.1 | ERR2221146.contigs.RAST.CDS.794 | -
Acetylornithine deacetylase, reversible | N(2)-acetyl-L-ornithine + H2O <-> Acetate + Ornithine | cytosol | 3.5.1.14, 3.5.1.16 | ERR2221146.contigs.RAST.CDS.2386 | -
ornithine carbamoyltransferase | Carbamoyl phosphate + Ornithine <-> L-citrulline + H+ + phosphate | cytosol | 2.1.3.3 | ERR2221146.contigs.RAST.CDS.797 or ERR2221146.contigs.RAST.CDS.1770 | -
N-acetyl-g-glutamyl-phosphate reductase | 2-acetamido-5-oxopentanoate + NADP+ + phosphate <-> N-acetyl-L-gamma-glutamyl phosphate(3-) + H+ + NADPH | cytosol | 1.2.1.38 | ERR2221146.contigs.RAST.CDS.793 | -
Arginase | L-arginine + H2O -> Ornithine + Urea | cytosol | 3.5.3.1 | ERR2221146.contigs.RAST.CDS.2449 | -
L-Glutamate 5-Semialdehyde Dehydratase (Spontaneous) | L-Glutamate 5-semialdehyde -> 1-Pyrroline-5-carboxylate + H2O + H+ | cytosol | - | - | -
Spermidine Synthase | S-Adenosylmethioninamine + Putrescine -> 5-Methylthioadenosine + H+ + Spermidine | cytosol | 2.5.1.16 | ERR2221146.contigs.RAST.CDS.441 | -

Subsystem: Urea cycle